4 hydroxyphenylacetate catabolism in an organism or community that the file does not name
Subsystem of iECSE_1348 (pascalaldo/bigg_models_data), a genome-scale metabolic model of an organism or community that the file does not name. It holds 8 reactions and 8 genes.
The model file names no subsystems; reactions are grouped by the subsystem or pathway that their identifiers have in BiGG, VMH, KEGG or MetaCyc, so a group may be only a fragment of its pathway.

1. 4 hydroxyphenylacetate 3 monooxygenase nadh, EC 1.14.14.9
   4-Hydroxyphenylacetate + H+ + NADH + O2 -> 3-4-Dihydroxyphenylacetate + H2O + NAD+  (cytosol)
   Genes: ECSE_4620 or ECSE_4621

2. 3 4 dihydroxyphenylacetate 2 3 dioxygenase, EC 1.13.11.15
   3-4-Dihydroxyphenylacetate + O2 -> 2-Hydroxy-5-carboxymethylmuconate-Semialdehyde + H+  (cytosol)
   Genes: ECSE_4627

3. 4 carboxy 2 hydroxymuconate 6 semialdehyde dehydrogenase, EC 1.1.1.312, 1.2.1.60
   2-Hydroxy-5-carboxymethylmuconate-Semialdehyde + H2O + NAD+ -> 5-Carboxymethyl-2-hydroxymuconate + 2 H+ + NADH  (cytosol)
   Genes: ECSE_4628

4. 5 carboxymethyl 2 hydroxymuconate delta isomerase, EC 5.3.3.10
   5-Carboxymethyl-2-hydroxymuconate -> 5-Carboxy-2-oxohept-3-enedioate  (cytosol)
   Genes: ECSE_4626

5. 5 carboxy 2 oxohept 3 enedioate decarboxylation
   5-Carboxy-2-oxohept-3-enedioate + H+ -> 2-Hydroxyhepta-2-4-dienedioate + CO2  (cytosol)
   Genes: ECSE_4629

6. 2hh24dd hydratase
   2-Hydroxyhepta-2-4-dienedioate + H2O -> 4-Hydroxy-2-ketopimelate  (cytosol)
   Genes: ECSE_4625

7. 4h2kpi Lyase, EC 4.1.2.52
   4-Hydroxy-2-ketopimelate -> Pyruvate + Succinic semialdehyde  (cytosol)
   Genes: ECSE_4624

8. 4 hydroxyphenylacetate 3 monooxygenase FADH2, EC 1.14.14.9
   4-Hydroxyphenylacetate + FADH2 + O2 -> 3-4-Dihydroxyphenylacetate + FAD + H2O  (cytosol)
   Genes: ECSE_4621

Genes: ECSE_4628, ECSE_4627, ECSE_4629, ECSE_4620, ECSE_4621, ECSE_4626, ECSE_4624, ECSE_4625